Pyrimidine catabolism in Streptococcus mutans SM6
Subsystem of AGORA2 Streptococcus mutans SM6, a genome-scale metabolic model of Streptococcus mutans SM6, version 2.01. It holds 15 reactions and 16 genes.

- dCMP + H2O + H+ -> dUMP + Ammonium in the cytosol. dCMP deaminase irreversible, encoded by SMU82_RS00770.
- dUMP + H2O -> Deoxyuridine + phosphate in the cytosol. 5-Nucleotidase (dUMP) (EC 3.1.3.5, 3.1.3.89), encoded by SMU82_RS02005. Rhea 29358; KEGG R02102; MetaNetX MNXR102028.
- dCTP + 2 H2O -> dUMP + Ammonium + Diphosphate in the cytosol. dCTP aminohydrolase (dUMP-forming), encoded by SMU82_RS08365 or WP_002264513.1. MetaNetX MNXR93919.
- (S)-dihydroorotate + NAD+ -> H+ + NADH + Orotate in the cytosol. NAD dependent dihydoorotic acid dehydrogenase, encoded by 857119.3.1807_10.peg or 857119.3.1808_11.peg.
- dUTP + H2O -> dUMP + H+ + Diphosphate in the cytosol. DUTP Diphosphatase (EC 3.6.1.-, 3.6.1.23, 3.6.1.9), encoded by (SMU82_RS07770 or I6L88_RS07410) or (I6L88_RS07760 or SMU82_RS07625). Rhea 10251; KEGG R02100; MetaNetX MNXR97822.
- H2O + UMP -> phosphate + Uridine in the cytosol. 5-Nucleotidase (UMP) (EC 3.1.3.5), encoded by SMU82_RS02005. Rhea 29362; KEGG R00963; MetaNetX MNXR102032.
- phosphate + Uridine <-> alpha-D-Ribose 1-phosphate + uracil in the cytosol. Pyrimidine-Nucleoside Phosphorylase (Uracil) (EC 2.4.2.2, 2.4.2.3), encoded by (SMU82_RS08355 or WP_002296039.1) or SMU82_RS08955. Rhea 24391; KEGG R01876; MetaNetX MNXR103377.
- cytosine + alpha-D-Ribose 1-phosphate <-> Cytidine + phosphate in the cytosol. pyrimidine nucleoside phosphorylase cytosine (EC 2.4.2.2), encoded by WP_002296039.1 or SMU82_RS08355. MetaNetX MNXR4547.
- Cytidine + H2O + H+ -> Ammonium + Uridine in the cytosol. Cytidine Deaminase (EC 3.5.4.5), encoded by (WP_002264513.1 or SMU82_RS08365) or SMU82_RS08790. Rhea 16072; KEGG R01878; MetaNetX MNXR97039.
- dCMP + H2O -> Deoxycytidine + phosphate in the cytosol. 5-Nucleotidase (dCMP) (EC 3.1.3.5, 3.1.3.89), encoded by SMU82_RS02005. Rhea 29366; KEGG R01664; MetaNetX MNXR102033.
- Deoxycytidine + H2O + H+ -> Deoxyuridine + Ammonium in the cytosol. Deoxycytidine Deaminase (EC 3.5.4.5), encoded by (WP_002264513.1 or SMU82_RS08365) or SMU82_RS08790. Rhea 13436; KEGG R02485; MetaNetX MNXR97207.
- CMP + H2O -> Cytidine + phosphate in the cytosol. 5-Nucleotidase (CMP) (EC 3.1.3.5, 3.1.3.91), encoded by SMU82_RS02005. Rhea 29370; KEGG R00511; MetaNetX MNXR102034.
- dTMP + H2O -> phosphate + Thymidine in the cytosol. 5-Nucleotidase (dTMP) (EC 3.1.3.35, 3.1.3.5, 3.1.3.89), encoded by SMU82_RS02005. Rhea 11083; KEGG R01569; MetaNetX MNXR102035.
- 5,6-dihydrouracil + NAD+ -> H+ + NADH + uracil in the cytosol. 5, 6-Dihydrouracil:NAD+ Oxidoreductase (EC 1.3.1.1), encoded by WP_002296001.1 or SMU82_RS09170. MetaNetX MNXR5810.
- H+ + NADH + Thymine -> 5,6-dihydrothymine + NAD+ in the cytosol. 5, 6-Dihydrothymine:NAD+ Oxidoreductase (EC 1.3.1.1), encoded by SMU82_RS09170 or WP_002296001.1. KEGG R01414; MetaNetX MNXR105323.